# Cardiolipin Biosynthesis CL(18:1(9Z)/20:3(11Z,14Z,17Z)/18:2(9Z,12Z)/16:1(9Z)) (SMP0215411, PW217104)

Organism: Homo sapiens
Category: Metabolic

## Summary
Cardiolipin (CL) is an important component of the inner mitochondrial membrane where it constitutes about 20% of the total lipid composition. It is essential for the optimal function of numerous enzymes that are involved in mitochondrial energy metabolism (Wikipedia). Cardiolipin biosynthesis occurs mainly in the mitochondria, but there also exists an alternative synthesis route for CDP-diacylglycerol that takes place in the endoplasmic reticulum. This second route may supplement this pathway. All membrane-localized enzymes are coloured dark green in the image. First, dihydroxyacetone phosphate (or glycerone phosphate) from glycolysis is used by the cytosolic enzyme glycerol-3-phosphate dehydrogenase [NAD(+)] to synthesize sn-glycerol 3-phosphate. Second, the mitochondrial outer membrane enzyme glycerol-3-phosphate acyltransferase esterifies an acyl-group to the sn-1 position of sn-glycerol 3-phosphate to form 1-acyl-sn-glycerol 3-phosphate (lysophosphatidic acid or LPA). Third, the enzyme 1-acyl-sn-glycerol-3-phosphate acyltransferase converts LPA into phosphatidic acid (PA or 1,2-diacyl-sn-glycerol 3-phosphate) by esterifying an acyl-group to the sn-2 position of the glycerol backbone. PA is then transferred to the inner mitochondrial membrane to continue cardiolipin synthesis. Fourth, magnesium-dependent phosphatidate cytidylyltransferase catalyzes the conversion of PA into CDP-diacylglycerol. Fifth, CDP-diacylglycerol--glycerol-3-phosphate 3-phosphatidyltransferase synthesizes phosphatidylglycerophosphate (PGP). Sixth, phosphatidylglycerophosphatase and protein-tyrosine phosphatase dephosphorylates PGP to form phosphatidylglycerol (PG). Last, cardiolipin synthase catalyzes the synthesis of cardiolipin by transferring a phosphatidyl group from a second CDP-diacylglycerol to PG. It requires a divalent metal cation cofactor.

## Proteins
Glycerol-3-phosphate dehydrogenase [NAD(+)], cytoplasmic (GPD1, P21695); 1-Acyl-sn-glycerol-3-phosphate acyltransferase epsilon (AGPAT5, Q9NUQ2); Phosphatidate cytidylyltransferase 2 (CDS2, O95674); CDP-diacylglycerol--glycerol-3-phosphate 3-phosphatidyltransferase, mitochondrial (PGS1, Q32NB8); Phosphatidylglycerophosphatase and protein-tyrosine phosphatase 1 (PTPMT1, Q8WUK0); Cardiolipin synthase (CRLS1, Q9UJA2); Glycerol-3-phosphate acyltransferase

## Genes in the diagram
GPAM

## Metabolites
CDP-DG(18:2(9Z,12Z)/16:1(9Z)); Coenzyme A; Cytidine monophosphate; Cytidine triphosphate; Dihydroxyacetone phosphate; Eicosatrienoyl-CoA; Glycerol 3-phosphate; Hydrogen Ion; LysoPA(18:1(9Z)/0:0); NAD; NADH; Oleoyl-CoA; PG(16:0/16:0); Phosphate; Pyrophosphate; Water

## Reactions among these elements
1. Dihydroxyacetone phosphate + NADH => Glycerol 3-phosphate + NAD; enzyme: Glycerol-3-phosphate dehydrogenase [NAD(+)], cytoplasmic (GPD1)
2. Oleoyl-CoA + Glycerol 3-phosphate => Coenzyme A + LysoPA(18:1(9Z)/0:0); enzyme: Glycerol-3-phosphate acyltransferase (GPAM), glycerol-3-phosphate acyltransferase

## References
PMID 16678169, PMID 21173190, PMID 22409430, PMID 16460752, PMID 24549054, PMID 7772607, PMID 14702039, PMID 17974005